One subsystem of 180_genome (pavan-kumar-s/community_modelling), a genome-scale metabolic model of an organism or community that the file does not name: 20 reactions and 9 genes.

- 2-Oxoglutarate + L-Tryptophan <-> L-Glutamate + Indolepyruvate in the cytosol. L-Tryptophan:2-oxoglutarate aminotransferase (EC 2.6.1.1, 2.6.1.57, 2.6.1.27), encoded by NODE_1_82255_83433 or NODE_1_886955_885795 or NODE_1_1849522_1850661.
- 2-Oxoglutarate + L-Phenylalanine <-> L-Glutamate + Phenylpyruvate in the cytosol. L-Phenylalanine:2-oxoglutarate aminotransferase (EC 2.6.1.1, 2.6.1.57, 2.6.1.27), encoded by NODE_1_82255_83433 or NODE_1_886955_885795 or NODE_1_1849522_1850661 or NODE_1_1700195_1699014 or NODE_1_455616_456815.
- 2-Oxoglutarate + 5-Hydroxy-L-tryptophan <-> L-Glutamate + 5-Hydroxyindolepyruvate in the cytosol. 5-Hydroxy-L-tryptophan:2-oxoglutarate aminotransferase (EC 2.6.1.1, 2.6.1.57, 2.6.1.27), encoded by NODE_1_82255_83433 or NODE_1_886955_885795 or NODE_1_1849522_1850661.
- NAD + Ethanol <-> H+ + NADH + Acetaldehyde in the cytosol. Ethanol:NAD+ oxidoreductase (EC 1.1.1.1), encoded by NODE_1_1233356_1230774.
- NAD + Glycerol <-> H+ + NADH + D-Glyceraldehyde in the cytosol. Glycerol:NAD+ oxidoreductase (EC 1.1.1.1), encoded by NODE_1_1233356_1230774 or NODE_1_853957_853154.
- NAD + Retinol <-> H+ + NADH + Retinal in the cytosol. Retinol:NAD+ oxidoreductase (EC 1.1.1.1), encoded by NODE_1_1233356_1230774 or NODE_1_83723_84520.
- H+ + NADH + Propanal <-> NAD + Optal in the cytosol. Propane-1,3-diol:NAD+ 1-oxidoreductase (EC 1.1.1.1), encoded by NODE_1_1233356_1230774 or NODE_1_1749470_1748298.
- NAD + 2-phenylethanol <-> H+ + NADH + alpha-Tolualdehyde in the cytosol. Phenylethylalcohol:NAD+ oxidoreductase (EC 1.1.1.1), encoded by NODE_1_1233356_1230774.
- NAD + Tyrosol <-> H+ + NADH + 4-Hydroxyphenylacetaldehyde in the cytosol. 4-Hydroxyphenylethanol:NAD+ oxidoreductase (EC 1.1.1.1), encoded by NODE_1_1233356_1230774.
- NAD + 5beta-Cholestane-3alpha,7alpha,26-triol <-> H+ + NADH + 3alpha,7alpha-Dihydroxy-5beta-cholestan-26-al in the cytosol. rxn03282 (EC 1.1.1.1), encoded by NODE_1_1233356_1230774.
- NAD + 3,4-Dihydroxyphenylethyleneglycol <-> H+ + NADH + 3,4-Dihydroxymandelaldehyde in the cytosol. 3,4-Dihydroxyphenylethyleneglycol:NAD+ oxidoreductase (EC 1.1.1.1), encoded by NODE_1_1233356_1230774.
- NAD + Isoamyl alcohol <-> H+ + NADH + 3-Methylbutanal in the cytosol. 3-Methylbutanol:NAD(P) oxidoreductase (EC 1.1.1.1), encoded by NODE_1_1233356_1230774.
- NAD + 1-Naphthalenemethanol <-> H+ + NADH + 1-Naphthaldehyde in the cytosol. 1-hydroxymethylnaphthalene:NAD+ oxidoreductase (EC 1.1.1.1), encoded by NODE_1_1233356_1230774.
- NAD + (2-Naphthyl)methanol <-> H+ + NADH + 2-Naphthaldehyde in the cytosol. (2-naphthyl)methanol:NAD+ oxidoreductase (EC 1.1.1.1), encoded by NODE_1_1233356_1230774.
- H+ + NADH + Chloral hydrate -> H2O + NAD + Trichloroethanol in the cytosol. Trichloroethanol:NAD+ oxidoreductase (EC 1.1.1.1), encoded by NODE_1_1233356_1230774.
- H+ + NADH + Aldophosphamide <-> NAD + Alcophosphamide in the cytosol. alcophosphamide:NAD+ oxidoreductase (EC 1.1.1.1), encoded by NODE_1_1233356_1230774.
- NAD + 2-Phenyl-1,3-propanediol monocarbamate <-> H+ + NADH + 3-Carbamoyl-2-phenylpropionaldehyde in the cytosol. 2-phenyl-1,3-propanediol monocarbamate:NAD+ oxidoreductase (EC 1.1.1.1), encoded by NODE_1_1233356_1230774.
- NAD + 4-Hydroxy-5-phenyltetrahydro-1,3-oxazin-2-one <-> H+ + NADH + 5-Phenyl-1,3-oxazinane-2,4-dione in the cytosol. 4-hydroxy-5-phenyltetrahydro-1,3-oxazin-2-one:NAD+ oxidoreductase (EC 1.1.1.1), encoded by NODE_1_1233356_1230774.
- NAD + trans-3-Chloro-2-propene-1-ol <-> H+ + NADH + 3-Chloroallyl aldehyde in the cytosol. trans-3-Chloro-2-propene-1-ol:NAD+ oxidoreductase (EC 1.1.1.1), encoded by NODE_1_1233356_1230774.
- NAD + cis-3-Chloro-2-propene-1-ol <-> H+ + NADH + cis-3-Chloroallyl aldehyde in the cytosol. cis-3-Chloro-2-propene-1-ol:NAD+ oxidoreductase (EC 1.1.1.1), encoded by NODE_1_1233356_1230774.

Subsystem: L-phenylalanine degradation III